Xenobiotics Biodegradation and Metabolism in an organism or community that the file does not name
Subsystem of iCY1106 (ModelSEED/ModelSEEDDatabase), a genome-scale metabolic model of an organism or community that the file does not name. It holds 47 reactions and 20 genes.

1. Oxidoreductases (MAL0866), EC 1.14.-.-
   oxygen + 2 Bis(4-hydroxyphenyl)methane → 2 Bis(4-hydroxyphenyl)methanol  (cytoplasm)
   Genes: (MA-139-92) or (MA-213-430)

2. unknown (MAL0867), EC 1.1.-.-
   Bis(4-hydroxyphenyl)methanol → 2 H+ + 4,4'-Dihydroxybenzophenone  (cytoplasm)

3. Oxidoreductases (MAL0874), EC 1.14.-.-
   oxygen + 2 4,4'-Dihydroxybenzophenone ⇌ 2 4-Hydroxyphenyl-4-hydroxybenzoate  (cytoplasm)
   Genes: (MA-139-92) or (MA-213-430)

4. Oxidoreductases (MAL0869), EC 1.14.-.-
   3 H+ + oxygen + 4-Nitrocatechol → water + nitrite + Benzene-1,2,4-triol  (cytoplasm)
   Genes: (MA-139-92) or (MA-213-430)

5. Oxidoreductases (MAL0872), EC 1.14.-.-
   H+ + NADH + oxygen + Bisphenol A → water + nad+ + 1,2-Bis(4-hydroxyphenyl)-2-propanol  (cytoplasm)
   Genes: (MA-139-92) or (MA-213-430)

6. Sterigmatocystin biosynthesis monooxygenase (MAL0877), EC 1.14.-.-
   H+ + NADPH + oxygen + averantin → water + nicotinamide adenine dinucleotide phosphate + (1'S,5'R)-hydroxyaverantin  (cytoplasm)
   Genes: (MA-139-92) or (MA-213-430)

7. Oxidoreductases (MAL0909), EC 1.2.1.-
   nad+ + water + 1-Naphthaldehyde → NADH + 2 H+ + 1-Naphthoic acid  (mitochondrion)
   Genes: MA-090-248

8. Oxidoreductases (MAL0910), EC 1.2.1.-
   nad+ + water + 2-Naphthaldehyde → NADH + H+ + 2-Naphthoic acid  (mitochondrion)
   Genes: MA-090-248

9. Oxidoreductases (MAL0911), EC 1.2.1.-
   nad+ + water + 4-Hydroxymethylsalicylaldehyde → NADH + H+ + 4-Hydroxymethylsalicylate  (mitochondrion)
   Genes: MA-090-248

10. aldehyde dehydrogenase [NAD(P)[m] +] (MAL0912), EC 1.2.1.5
   nad+ + water + Aldophosphamide → NADH + H+ + Carboxyphosphamide  (mitochondrion)
   Genes: MA-320-50

11. aldehyde dehydrogenase [NAD(P)[m] +] (MAL0913), EC 1.2.1.5
   nicotinamide adenine dinucleotide phosphate + water + Aldophosphamide → NADPH + H+ + Carboxyphosphamide  (mitochondrion)
   Genes: MA-320-50

12. aldehyde dehydrogenase [NAD(P)[m] +] (MAL0914), EC 1.2.1.5
   nad+ + Chloral hydrate → NADH + H+ + Trichloroacetate  (mitochondrion)
   Genes: MA-320-50

13. aryldialkylphosphatase (MAL0915), EC 3.1.8.1
   water + Parathion ⇌ 4-Nitrophenol + Diethylthiophosphoric acid  (mitochondrion)
   Genes: MA-055-229

14. no ec (MAL0916)
   water + Diethylthiophosphoric acid → hydrogen sulfide + Diethylphosphoric acid  (mitochondrion)

15. aryldialkylphosphatase (MAL0917), EC 3.1.8.1
   water + Paraoxon → 4-Nitrophenol + Diethylphosphoric acid  (mitochondrion)
   Genes: MA-055-229

16. glutathione transferase (MAL0918), EC 2.5.1.18
   glutathione + 2-Bromoacetaldehyde ⇌ S-(Formylmethyl)glutathione + Hydrobromic acid  (extracellular)
   Genes: MA-184-358

17. glutathione transferase (MAL0926), EC 2.5.1.18
   2 H+ + glutathione + 1,2-Dibromoethane ⇌ 2 Hydrobromic acid + Glutathione episulfonium ion  (extracellular)
   Genes: MA-184-358

18. glutathione transferase (MAL0919), EC 2.5.1.18
   glutathione + Aflatoxin B1-exo-8,9-epoxide ⇌ Aflatoxin B1exo-8,9-epoxide-GSH  (extracellular)
   Genes: MA-184-358

19. glutathione transferase (MAL0920), EC 2.5.1.18
   glutathione + Aldophosphamide ⇌ water + 4-Glutathionyl cyclophosphamide  (extracellular)
   Genes: MA-184-358

20. glutathione transferase (MAL0921), EC 2.5.1.18
   glutathione + Bromobenzene-2,3-oxide ⇌ 2,3-Dihydro-2-S-glutathionyl-3-hydroxy bromobenzene  (extracellular)
   Genes: MA-184-358

21. glutathione transferase (MAL0922), EC 2.5.1.18
   glutathione + Bromobenzene-3,4-oxide ⇌ 3,4-Dihydro-3-hydroxy-4-S-glutathionyl bromobenzene  (extracellular)
   Genes: MA-184-358

22. glutathione transferase (MAL0923), EC 2.5.1.18
   glutathione + Benzopyrene-4,5-oxide ⇌ 4,5-Dihydro-4-hydroxy-5-S-glutathionyl-benzopyrene  (extracellular)
   Genes: MA-184-358

23. glutathione transferase (MAL0924), EC 2.5.1.18
   glutathione + Benzopyrene-7,8-diol ⇌ water + 7,8-Dihydro-7-hydroxy-8-S-glutathionyl-benzopyrene  (extracellular)
   Genes: MA-184-358

24. glutathione transferase (MAL0925), EC 2.5.1.18
   glutathione + 2,2-Dichloroacetaldehyde ⇌ S-(2,2-Dichloro-1-hydroxy)ethyl glutathione  (extracellular)
   Genes: MA-184-358

25. glutathione transferase (MAL0927), EC 2.5.1.18
   glutathione + (1S,2R)-Naphthalene 1,2-oxide ⇌ (1R)-Glutathionyl-(2R)-hydroxy-1,2-dihydronaphthalene  (extracellular)
   Genes: MA-184-358

26. glutathione transferase (MAL0928), EC 2.5.1.18
   glutathione + (1S,2R)-Naphthalene 1,2-oxide ⇌ (1S)-Hydroxy-(2S)-glutathionyl-1,2-dihydronaphthalene  (extracellular)
   Genes: MA-184-358

27. aldehyde dehydrogenase [NAD(P)[c] +] (MAL0929), EC 1.2.1.5
   nad+ + water + 3-Carbamoyl-2-phenylpropionaldehyde → NADH + H+ + 3-Carbamoyl-2-phenylpropionic acid  (mitochondrion)
   Genes: MA-320-50

28. IMP dehydrogenase (MAL0930), EC 1.1.1.205, 3.6.1.19
   water + 6-Mercaptopurine ribonucleoside triphosphate ⇌ H+ + diphosphate + 6-Thioinosine-5'-monophosphate  (cytoplasm)
   Genes: (MA-213-65) or (MA-326-43)

29. hypoxanthine phosphoribosyltransferase (MAL0945), EC 2.4.2.8
   5-phospho-alpha-d-ribose 1-diphosphate + 6-Mercaptopurine ⇌ diphosphate + 6-Thioinosine-5'-monophosphate  (cytoplasm)
   Genes: MA-090-8

30. salicylate 4-monooxygenase (MAL0931), EC 1.14.13.1
   2 H+ + NADH + oxygen + 1-Hydroxy-2-naphthoate → water + nad+ + carbon dioxide + Naphthalene-1,2-diol  (cytoplasm)
   Genes: MA-072-271

31. salicylate 1-monooxygenase (MAL0932), EC 1.14.13.1
   H+ + NADH + oxygen + 3-methylsalicylic acid → water + nad+ + carbon dioxide + 2,3-Dihydroxytoluene  (cytoplasm)
   Genes: MA-072-271

32. salicylate 3-monooxygenase (MAL0933), EC 1.14.13.1
   H+ + NADH + oxygen + 4-Hydroxymethylsalicylate → water + nad+ + carbon dioxide + 4-Hydroxymethylcatechol  (cytoplasm)
   Genes: MA-072-271

33. salicylate 2-monooxygenase (MAL0934), EC 1.14.13.1
   H+ + NADH + oxygen + 4-Methylsalicylate → water + nad+ + carbon dioxide + 4-Methylcatechol  (cytoplasm)
   Genes: MA-072-271

34. salicylate hydroxylase (MAL0935), EC 1.14.13.1
   water + nicotinamide adenine dinucleotide phosphate + carbon dioxide + catechol ⇌ 2 H+ + NADPH + oxygen + salicylate  (cytoplasm)
   Genes: MA-072-271

35. dimethylaniline monooxygenase (MAL0936), EC 1.14.13.8
   H+ + NADPH + oxygen + Tamoxifen → water + nicotinamide adenine dinucleotide phosphate + Tamoxifen N-oxide  (cytoplasm)
   Genes: MA-073-253

36. dimethylaniline monooxygenase (MAL0937), EC 1.14.13.8
   H+ + oxygen + Tamoxifen + NADPH → water + Tamoxifen N-oxide + nicotinamide adenine dinucleotide phosphate  (peroxisome)
   Genes: MA-073-253

37. xanthine oxidase (MAL0938), EC 1.17.3.2
   2 water + 2 oxygen + 6-Mercaptopurine ⇌ 2 hydrogen peroxide + 6-Thiourate  (cytoplasm)
   Genes: MA-326-86

38. aldehyde dehydrogenase (NAD[c] +) (MAL0939), EC 1.2.1.3
   water + trans-3-Chloroallyl aldehyde ⇌ 2 H+ + trans-3-Chloroacrylic acid  (cytoplasm)
   Genes: (MA-073-414) or (MA-115-3) or (MA-090-227) or (MA-173-218)

39. aldehyde dehydrogenase (NAD[c] +) (MAL0940), EC 1.2.1.3
   water + trans-3-Chloroallyl aldehyde ⇌ 2 H+ + trans-3-Chloroacrylic acid  (mitochondrion)
   Genes: (MA-173-218) or (MA-184-103)

40. aldehyde dehydrogenase [NAD(P)[c] +] (MAL0941), EC 1.2.1.5
   water + nad+ + 3-Carbamoyl-2-phenylpropionaldehyde → H+ + NADH + 3-Carbamoyl-2-phenylpropionic acid  (cytoplasm)
   Genes: MA-320-50

41. aldehyde dehydrogenase [NAD(P)[c] +] (MAL0942), EC 1.2.1.5
   water + nad+ + Aldophosphamide → H+ + NADH + Carboxyphosphamide  (cytoplasm)
   Genes: MA-320-50

42. aldehyde dehydrogenase [NAD(P)[c] +] (MAL0943), EC 1.2.1.5
   water + nicotinamide adenine dinucleotide phosphate + Aldophosphamide → H+ + NADPH + Carboxyphosphamide  (cytoplasm)
   Genes: MA-320-50

43. aldehyde dehydrogenase [NAD(P)[c] +] (MAL0944), EC 1.2.1.5
   nad+ + Chloral hydrate → H+ + NADH + Trichloroacetate  (cytoplasm)
   Genes: MA-320-50

44. enoyl-CoA hydratase (MAL0946), EC 4.2.1.17
   (S)-3-Hydroxybutanoyl-CoA ⇌ water + crotonoyl-coa  (cytoplasm)
   Genes: MA-139-12

45. Oxidoreductases (MAL0947), EC 1.14.13.-
   NADH + H+ + oxygen + 2-Methylnaphthalene → nad+ + water + (2-Naphthyl)methanol  (mitochondrion)
   Genes: MA-334-200

46. Aflatoxins biosynthesis;1,3,6,8-tetra hydroxy naphthalene reductase (MAL0948), EC 1.1.-.-
   H+ + NADPH + versicolorin A → nicotinamide adenine dinucleotide phosphate + 6-demethylsterigmatocystin  (cytoplasm)
   Genes: MA-067-28

47. Aflatoxins biosynthesis;1,3,6,8-tetra hydroxy naphthalene reductase (MAL0949), EC 1.1.-.-
   H+ + NADPH + versicolorin B → water + nicotinamide adenine dinucleotide phosphate + dihydrodemethylsterigmatocystin  (cytoplasm)
   Genes: MA-067-28

Genes: MA-139-92, MA-213-430, MA-090-248, MA-320-50, MA-055-229, MA-184-358, MA-213-65, MA-326-43, MA-072-271, MA-073-253, MA-326-86, MA-073-414, MA-115-3, MA-090-227, MA-173-218, MA-184-103, MA-090-8, MA-139-12, MA-334-200, MA-067-28